De Novo Triacylglycerol Biosynthesis TG(16:0/20:3(5Z,8Z,11Z)/18:3(6Z,9Z,12Z)) (SMP0151945)

Organism: Bos taurus
Category: Metabolite Pathway / Metabolic
Propagated by homology from SMP0017889

Summary:
A triglyceride (TG, triacylglycerol, TAG, or triacylglyceride) is an ester derived from glycerol and three fatty acids. Triglycerides are the main constituents of body fat in humans and other animals, as well as vegetable fat. They are also present in the blood to enable the bidirectional transference of adipose fat and blood glucose from the liver, and are a major component of human skin oils. (Wikipedia) De novo biosynthesis of triglycerides is also known as the phosphatidic acid pathway, and it is mainly associated with the liver and adipose tissue. All membrane-localized enzymes are coloured dark green in the image. First, dihydroxyacetone phosphate (or glycerone phosphate) from glycolysis is used by the cytosolic enzyme glycerol-3-phosphate dehydrogenase [NAD(+)] to synthesize sn-glycerol 3-phosphate. Second, the mitochondrial outer membrane enzyme glycerol-3-phosphate acyltransferase esterifies an acyl-group to the sn-1 position of sn-glycerol 3-phosphate to form 1-acyl-sn-glycerol 3-phosphate (lysophosphatidic acid or LPA). The next three steps are localized to the endoplasmic reticulum membrane. The enzyme 1-acyl-sn-glycerol-3-phosphate acyltransferase converts LPA into phosphatidic acid (1,2-diacyl-sn-glycerol 3-phosphate) by esterifying an acyl-group to the sn-2 position of the glycerol backbone. Next, magnesium-dependent phosphatidate phosphatase catalyzes the conversion of phosphatidic acid into diacylglycerol. Last, the enzyme diacylglycerol O-acyltransferase synthesizes triacylglycerol from diacylglycerol and a fatty acyl-CoA.

References:
PMID 16305752, PMID 16276094, PMID 11860120, PMID 19393038, PMID 11827942, PMID 12077321